De Novo Triacylglycerol Biosynthesis TG(20:0/8:0/21:0) (SMP0104548, PW105589)

Organism: Rattus norvegicus
Category: Metabolite Pathway / Metabolic

Description
A triglyceride (TG, triacylglycerol, TAG, or triacylglyceride) is an ester derived from glycerol and three fatty acids. Triglycerides are the main constituents of body fat in humans and other animals, as well as vegetable fat. They are also present in the blood to enable the bidirectional transference of adipose fat and blood glucose from the liver, and are a major component of human skin oils (Wikipedia). De novo biosynthesis of triglycerides is also known as the phosphatidic acid pathway, and it is mainly associated with the liver and adipose tissue. All membrane-localized enzymes are coloured dark green in the image. First, dihydroxyacetone phosphate (or glycerone phosphate) from glycolysis is used by the cytosolic enzyme glycerol-3-phosphate dehydrogenase [NAD(+)] to synthesize sn-glycerol 3-phosphate. Second, the mitochondrial outer membrane enzyme glycerol-3-phosphate acyltransferase esterifies an acyl-group to the sn-1 position of sn-glycerol 3-phosphate to form 1-acyl-sn-glycerol 3-phosphate (lysophosphatidic acid or LPA). The next three steps are localized to the endoplasmic reticulum membrane. The enzyme 1-acyl-sn-glycerol-3-phosphate acyltransferase converts LPA into phosphatidic acid (1,2-diacyl-sn-glycerol 3-phosphate) by esterifying an acyl-group to the sn-2 position of the glycerol backbone. Next, magnesium-dependent phosphatidate phosphatase catalyzes the conversion of phosphatidic acid into diacylglycerol. Last, the enzyme diacylglycerol O-acyltransferase synthesizes triacylglycerol from diacylglycerol and a fatty acyl-CoA.

Proteins
Glycerol-3-phosphate dehydrogenase [NAD(+)] (Gpd1l, D3ZAP9); Glycerol-3-phosphate acyltransferase 2, mitochondrial (Gpat2, D3ZI76); 1-acylglycerol-3-phosphate O-acyltransferase 1; Lipin 2; Diacylglycerol O-acyltransferase 1 (Dgat1, Q9ERM3)

Metabolites
Coenzyme A; DG(20:0/8:0/0:0); Dihydroxyacetone phosphate; Eicosanoyl-CoA; Glycerol 3-phosphate; Heneicosanoyl-CoA; Hydrogen Ion; LPA(20:0/0:0); NAD; NADH; Octanoyl-CoA; PA(20:0/8:0); Phosphate; TG(20:0/8:0/21:0); Water

Steps
1. NADH + Dihydroxyacetone phosphate + Hydrogen Ion => NAD + Glycerol 3-phosphate; catalyst: Glycerol-3-phosphate dehydrogenase [NAD(+)], cytoplasmic (Gpd1l)
2. Eicosanoyl-CoA + Glycerol 3-phosphate => Coenzyme A + LPA(20:0/0:0); catalyst: Glycerol-3-phosphate acyltransferase 2, mitochondrial (Gpat2)
3. Transport: LPA(20:0/0:0) [Mitochondrial Outer Membrane] => LPA(20:0/0:0) [Endoplasmic Reticulum Membrane]
4. LPA(20:0/0:0) + Octanoyl-CoA => Coenzyme A + PA(20:0/8:0); catalyst: 1-acylglycerol-3-phosphate O-acyltransferase 1
5. Water + PA(20:0/8:0) => DG(20:0/8:0/0:0) + Phosphate; catalyst: Lipin 2
6. Heneicosanoyl-CoA + DG(20:0/8:0/0:0) => Coenzyme A + TG(20:0/8:0/21:0); catalyst: Diacylglycerol O-acyltransferase (Dgat1)

Linked pathways
Glycolysis via Dihydroxyacetone phosphate

References
PMID 15057822, PMID 22673903